380_genome (pavan-kumar-s/community_modelling): L-alanine biosynthesis I
Organism: an organism or community that the file does not name
3 reactions and 1 gene.

1. L-Leucine:2-oxoglutarate aminotransferase, EC 2.6.1.6, 2.6.1.42
   2-Oxoglutarate + L-Leucine <-> L-Glutamate + 4MOP  (cytosol)
   Genes: NODE_3_55424_56425

2. L-Valine:2-oxoglutarate aminotransferase, EC 2.6.1.6, 2.6.1.42
   2-Oxoglutarate + L-Valine <-> L-Glutamate + 3-Methyl-2-oxobutanoate  (cytosol)
   Genes: NODE_3_55424_56425

3. L-Isoleucine:2-oxoglutarate aminotransferase, EC 2.6.1.6, 2.6.1.42
   2-Oxoglutarate + L-Isoleucine <-> L-Glutamate + 3MOP  (cytosol)
   Genes: NODE_3_55424_56425